Inorganic Ion Transport and Metabolism in an organism or community that the file does not name
Subsystem of CP012831 (sDiegoMart/coralme), a genome-scale metabolic model of an organism or community that the file does not name. It holds 46 reactions and 50 genes.
The model file names no subsystems; reactions are grouped by the subsystem or pathway that their identifiers have in BiGG, VMH, KEGG or MetaCyc, so a group may be only a fragment of its pathway.

1. Cuprous Oxidase (Cu+1) (CU1Opp), EC 1.16.3.-
   4 H+ + O2 + 4 Cu+ -> 2 H2O + 4 Cu2+  (periplasm)
   Genes: G_PA14_37790 [AO356_18140] and G_PA14_37810 [AO356_18135]

2. Copper transport in via permease (no H+) (CU2tpp)
   Cu2+ [periplasm] -> Cu2+ [cytosol]

3. Copper (Cu+2) ABC transporter (periplasm) (CU2abcpp), EC 3.6.3.-, 3.6.3.4, 3.6.3.54
   ATP [cytosol] + H2O [cytosol] + Cu2+ [cytosol] -> ADP [cytosol] + Phosphate [cytosol] + H+ [cytosol] + Cu2+ [periplasm]
   Genes: G_PA14_13170 [AO356_08065]

4. FMNH2-dependent monooxygenase (FDMO), EC 1.14.14.5
   O2 + Reduced FMN + Isethionic acid -> H2O + H+ + Sulfite + FMN + Glycolaldehyde  (cytosol)
   Genes: G_PA14_19560 [AO356_13110] or G_PA14_12710 [AO356_28400]

5. FMNH2-dependent monooxygenase (methanesulfonate) (FDMO2), EC 1.14.14.34, 1.14.14.5
   O2 + Reduced FMN + Methanesulfonate -> H2O + H+ + Formaldehyde + Sulfite + FMN  (cytosol)
   Genes: G_PA14_19560 [AO356_13110] or G_PA14_19560 [AO356_13110]

6. FMNH2-dependent monooxygenase (ethanesulfonate) (FDMO3), EC 1.14.14.5
   O2 + Reduced FMN + Ethanesulfonate -> H2O + H+ + Sulfite + Acetaldehyde + FMN  (cytosol)
   Genes: G_PA14_19560 [AO356_13110] or G_PA14_19560 [AO356_13110]

7. FMNH2-dependent monooxygenase (butanesulfonate) (FDMO4), EC 1.14.14.5
   O2 + Reduced FMN + Butanesulfonate -> H2O + H+ + Sulfite + FMN + Butanal  (cytosol)
   Genes: G_PA14_19560 [AO356_13110] or G_PA14_19560 [AO356_13110]

8. FMNH2-dependent monooxygenase (sulfoacetate) (FDMO6), EC 1.14.14.5
   O2 + Reduced FMN + Sulfoacetate -> H2O + H+ + Sulfite + FMN + Glyoxylate  (cytosol)
   Genes: G_PA14_19560 [AO356_13110] or G_PA14_19560 [AO356_13110]

9. Release of Fe(III) from ferric 2,3-dihydroxybenzoylserine (FE3DHBZR)
   Ferric 2,3-dihydroxybenzoylserine -> Fe3+ + 2,3-dihydroxybenzoylserine  (cytosol)

10. Enterochelin transport (secretion periplasm) (FEENTERtex)
   H+ [periplasm] + Enterochelin [periplasm] -> H+ [cytosol] + Enterochelin [extracellular space]
   Genes: G_PA14_65750 [AO356_08815]

11. Enterobactin Fe(III) binding (spontaneous) (FEENTERexs)
   Fe3+ + Enterochelin -> Fe-enterobactin  (extracellular space)
   Genes: G_PA_s0001 [PA_s0001]

12. Mercury (Hg+2) transport out via proton antiport (periplasm) (HG2t3pp)
   H+ [periplasm] + Hg2+ [cytosol] -> H+ [cytosol] + Hg2+ [periplasm]
   Genes: G_PA14_12610 [AO356_15475]

13. Magnesium (+2) transport in via diffusion (MG2tpp)
   Magnesium [periplasm] -> Magnesium [cytosol]
   Genes: G_PA14_52460 [AO356_18805] or G_PA14_12300 [AO356_15395]

14. Molybdate transport via ABC system (periplasm) (MOBDabcpp), EC 3.6.3.29
   ATP [cytosol] + H2O [cytosol] + Molybdate [periplasm] -> ADP [cytosol] + Phosphate [cytosol] + H+ [cytosol] + Molybdate [cytosol]
   Genes: G_PA14_40390 [AO356_22740] and G_PA14_40410 [AO356_22735] and G_PA14_40420 [AO356_22730]

15. Sodium proton antiporter (H:NA is 1.5) (periplasm) (NAt3_1p5pp)
   3 H+ [periplasm] + 2 Sodium [cytosol] -> 3 H+ [cytosol] + 2 Sodium [periplasm]
   Genes: G_PA14_41000 [AO356_27840]

16. Sodium transport out via proton antiport (cytoplasm to periplasm) (NAt3pp)
   H+ [periplasm] + Sodium [cytosol] -> H+ [cytosol] + Sodium [periplasm]
   Genes: G_PA14_17010 [AO356_06060]

17. Ammonia reversible transport (periplasm) (NH4tpp)
   Ammonium [periplasm] <-> Ammonium [cytosol]
   Genes: G_PA14_69795 [AO356_12705] or G_PA14_24780 [AO356_03020]

18. NO transport (diffusion) (NOtpp)
   Nitric oxide [periplasm] <-> Nitric oxide [cytosol]

19. O2 transport via diffusion (periplasm) (O2tpp)
   O2 [periplasm] <-> O2 [cytosol]
   Genes: G_PA_s0001 [PA_s0001]

20. Phosphate reversible transport via symport (periplasm) (PIt2rpp)
   H+ [periplasm] + Phosphate [periplasm] <-> Phosphate [cytosol] + H+ [cytosol]
   Genes: G_PA14_55770 [AO356_04960]

21. Phosphate transport via ABC system (uptake, periplasm) (PIuabcpp), EC 3.6.3.27
   ATP [cytosol] + H2O [cytosol] + Phosphate [periplasm] -> ADP [cytosol] + 2 Phosphate [cytosol] + H+ [cytosol]
   Genes: G_PA14_70830 [AO356_11035] and G_PA14_70810 [AO356_11030] and G_PA14_70850 [AO356_11040] and G_PA14_70860 [AO356_11045]

22. Salmochelin S4 Fe III reduction Fe III unloading (SALCHS4FER3)
   Reduced riboflavin + 2 Salmochelin-S4-Fe-III -> 2 H+ + Riboflavin + 2 Fe2+ + 2 Salmochelin-S4  (cytosol)

23. Iron (Fe+2) transport out via proton antiport (periplasm) (FE2t3pp)
   H+ [periplasm] + Fe2+ [cytosol] -> H+ [cytosol] + Fe2+ [periplasm]
   Genes: G_PA14_12610 [AO356_15475]

24. Iron (+2) transport in via permease (no H+) (FE2tpp)
   Fe2+ [periplasm] -> Fe2+ [cytosol]
   Genes: G_PA14_69300 [AO356_12865]

25. Ferroxidase (FEROpp), EC 1.16.3.1
   4 H+ + O2 + 4 Fe2+ -> 2 H2O + 4 Fe3+  (periplasm)
   Genes: G_PA14_18670 [AO356_18295]

26. Iron (III) transport via ABC system (periplasm to cytoplasm) (FE3abcpp), EC 3.6.3.30
   ATP [cytosol] + H2O [cytosol] + Fe3+ [periplasm] -> ADP [cytosol] + Phosphate [cytosol] + H+ [cytosol] + Fe3+ [cytosol]
   Genes: G_PA14_68900 [AO356_13025] and G_PA14_68890 [AO356_13030] and G_PA14_18600 [AO356_18270]

27. Salmochelin S4 transport secretion periplasm (SALCHS4tex)
   H+ [periplasm] + Salmochelin-S4 [periplasm] -> H+ [cytosol] + Salmochelin-S4 [extracellular space]

28. Sulfate transport via ABC system (periplasm) (SULabcpp), EC 3.6.3.25
   ATP [cytosol] + H2O [cytosol] + Sulfate [periplasm] -> ADP [cytosol] + Phosphate [cytosol] + H+ [cytosol] + Sulfate [cytosol]
   Genes: (G_PA14_03650 [AO356_10670] and G_PA14_03700 [AO356_10685] and G_PA14_03680 [AO356_10680] and G_PA14_03670 [AO356_10675]) or (G_PA14_03650 [AO356_10670] and G_PA14_03680 [AO356_10680] and G_PA14_03670 [AO356_10675] and G_PA14_45110 [AO356_19585])

29. Thiosulfate transport via ABC system (periplasm) (TSULabcpp), EC 3.6.3.25
   ATP [cytosol] + H2O [cytosol] + Thiosulfate [periplasm] -> ADP [cytosol] + Phosphate [cytosol] + H+ [cytosol] + Thiosulfate [cytosol]
   Genes: (G_PA14_03650 [AO356_10670] and G_PA14_03700 [AO356_10685] and G_PA14_03680 [AO356_10680] and G_PA14_03670 [AO356_10675]) or (G_PA14_03650 [AO356_10670] and G_PA14_03680 [AO356_10680] and G_PA14_03670 [AO356_10675] and G_PA14_45110 [AO356_19585])

30. Arsenate reductase (ASR), EC 1.20.4.1
   2 Reduced glutathione + Arsenate -> H2O + Oxidized glutathione + Arsenite  (cytosol)
   Genes: G_PA14_51980 [AO356_19020] or G_PA14_35100 [AO356_22710]

31. Mercury (Hg+2) ABC transporter (periplasm) (HG2abcpp), EC 3.6.3.3, 3.6.3.5
   ATP [cytosol] + H2O [cytosol] + Hg2+ [cytosol] -> ADP [cytosol] + Phosphate [cytosol] + H+ [cytosol] + Hg2+ [periplasm]
   Genes: G_PA14_16660 [AO356_10380]

32. Cadmium (Cd+2) ABC transporter (periplasm) (CD2abcpp), EC 3.6.3.3, 3.6.3.46, 3.6.3.5
   ATP [cytosol] + H2O [cytosol] + Cadmium [cytosol] -> ADP [cytosol] + Phosphate [cytosol] + H+ [cytosol] + Cadmium [periplasm]
   Genes: G_PA14_16660 [AO356_10380]

33. Cadmium (+2) transport in via permease (no H+) (CD2tpp)
   Cadmium [periplasm] -> Cadmium [cytosol]

34. Cobalt transport in via permease (no H+) (COBALT2tpp)
   Co2+ [periplasm] -> Co2+ [cytosol]
   Genes: G_PA14_12300 [AO356_15395]

35. Cobalt (Co+2) ABC transporter (periplasm) (COBALT2abcpp), EC 3.6.3.3, 3.6.3.5
   ATP [cytosol] + H2O [cytosol] + Co2+ [cytosol] -> ADP [cytosol] + Phosphate [cytosol] + H+ [cytosol] + Co2+ [periplasm]
   Genes: G_PA14_16660 [AO356_10380]

36. Potassium transport out via proton antiport (periplasm) (Kt3pp)
   H+ [periplasm] + Potassium [cytosol] -> H+ [cytosol] + Potassium [periplasm]
   Genes: G_PA14_66380 [AO356_09040] or G_PA14_72940 [AO356_11975]

37. Potassium transport in via proton symport (periplasm) (Kt2pp)
   H+ [periplasm] + Potassium [periplasm] -> H+ [cytosol] + Potassium [cytosol]
   Genes: G_PA14_52400 [AO356_05595] or (G_PA14_00170 [AO356_11270] and G_PA14_40470 [AO356_03995]) or (G_PA14_00170 [AO356_11270] and G_PA14_40470 [AO356_03995])

38. Manganese (Mn+2) transport out via proton antiport (periplasm) (MN2t3pp)
   H+ [periplasm] + Mn2+ [cytosol] -> H+ [cytosol] + Mn2+ [periplasm]
   Genes: G_PA14_12610 [AO356_15475]

39. Manganese Mn2 transport via ABC system periplasm (MNabc_1), EC 3.6.3.35, 3.6.3.-
   ATP [cytosol] + H2O [cytosol] + Mn2+ [periplasm] -> ADP [cytosol] + Phosphate [cytosol] + H+ [cytosol] + Mn2+ [cytosol]
   Genes: G_PA14_33560 [AO356_20900] and G_PA14_33540 [AO356_20890] and G_PA14_33550 [AO356_20895]

40. Nickle (Ni+2) transport out via proton antiport (periplasm) (NI2t3pp)
   H+ [periplasm] + Nickel [cytosol] -> H+ [cytosol] + Nickel [periplasm]
   Genes: G_PA14_12610 [AO356_15475]

41. Nickel transport via ABC system (uptake, periplasm) (NI2uabcpp), EC 3.6.3.24
   ATP [cytosol] + H2O [cytosol] + Nickel [periplasm] -> ADP [cytosol] + Phosphate [cytosol] + H+ [cytosol] + Nickel [cytosol]

42. Zinc (Zn+2) ABC transporter, efflux (periplasm) (ZN2abcpp), EC 3.6.3.5, 3.6.3.3
   ATP [cytosol] + H2O [cytosol] + Zinc [cytosol] -> ADP [cytosol] + Phosphate [cytosol] + H+ [cytosol] + Zinc [periplasm]
   Genes: G_PA14_16660 [AO356_10380]

43. Zinc transport in via permease (no H+) (ZN2tpp)
   Zinc [periplasm] -> Zinc [cytosol]
   Genes: G_PA14_57990 [AO356_07060]

44. Zinc (Zn+2) transport via ABC system (periplasm) (ZNabcpp), EC 3.6.3.5, 3.6.3.-
   ATP [cytosol] + H2O [cytosol] + Zinc [periplasm] -> ADP [cytosol] + Phosphate [cytosol] + H+ [cytosol] + Zinc [cytosol]
   Genes: (G_PA14_72550 [AO356_11480] and G_PA14_72590 [AO356_11495] and G_PA14_72580 [AO356_11490]) or (G_PA14_33560 [AO356_20900] and G_PA14_33550 [AO356_20895] and G_PA14_33540 [AO356_20890])

45. Nitrite transport in via proton symport, reversible (periplasm) (NO2t2rpp)
   H+ [periplasm] + Nitrite [periplasm] <-> H+ [cytosol] + Nitrite [cytosol]
   Genes: G_PA14_28170 [AO356_13620] or G_PA14_41510 [AO356_02760]

46. Nitrate transport in via nitrite antiport (periplasm) (NO3t7pp)
   Nitrite [cytosol] + Nitrate [periplasm] -> Nitrate [cytosol] + Nitrite [periplasm]
   Genes: G_PA14_13770 [AO356_25200]